L-isoleucine biosynthesis I (from threonine) in Parasutterella excrementihominis YIT 11859
Subsystem of Generated by homology with MetaCyc database (JunGeng/Microbiota-D3), a genome-scale metabolic model of Parasutterella excrementihominis YIT 11859. It holds 4 reactions and 5 genes.

reaction | equation | compartment | EC | gene rule | PMID
RXN-15123: 2-iminobutanoate deaminase | 2-iminobutanoate + H+ + H2O => 2-oxobutanoate + ammonium | system | 3.5.99.10 | HMPREF9439_RS02490 | -
ACETOOHBUTSYN-RXN: (S)-2-aceto-2-hydroxybutanoate synthase;acetohydroxybutanoate synthase;pyruvate:2-oxobutanoate acetaldehydetransferase (decarboxylating) | 2-oxobutanoate + H+ + pyruvate => (S)-2-aceto-2-hydroxybutanoate + CO2 | system | 2.2.1.6 | ilvN or ilvB | -
ACETOOHBUTREDUCTOISOM-RXN: (R)-2,3-dihydroxy-3-methylpentanoate isomeroreductase;(R)-2,3-dihydroxy-3-methylpentanoate:NADP+ oxidoreductase (isomerizing) | (S)-2-aceto-2-hydroxybutanoate + NADPH + H+ => (R)-2,3-dihydroxy-3-methylpentanoate + NADP+ | system | 1.1.1.86 | ilvC | -
DIHYDROXYMETVALDEHYDRAT-RXN: 2,3-dihydroxy-3-methylvalerate hydro-lyase;(R)-2,3-dihydroxy-3-methylpentanoate dehydratase;dihydroxy-acid dehydratase | (R)-2,3-dihydroxy-3-methylpentanoate => (S)-3-methyl-2-oxopentanoate + H2O | system | 4.2.1.9 | ilvD | -

Genes: HMPREF9439_RS02490, ilvD, ilvN, ilvB, ilvC